Carbon fixation in photosynthetic organisms - Bacillus velezensis FZB42
KEGG pathway bay00710
Organism: Bacillus velezensis FZB42 (Prokaryotes > Bacteria > Bacilli > Bacillus)
Projected from a reference pathway through KEGG orthologs, so not all of it need apply to this organism.
Class: Metabolism > Energy metabolism

Reductive pentose phosphate cycle (Calvin cycle) (module M00165, partly present):
(1) CO2 + D-Ribulose 1,5-bisphosphate => 3-Phospho-D-glycerate. Reaction R00024. No gene is listed for this step.
(2) 3-Phospho-D-glycerate => 3-Phospho-D-glyceroyl phosphate. ATP + 3-Phospho-D-glycerate <=> ADP + 3-Phospho-D-glyceroyl phosphate (R01512, EC 2.7.2.3). Catalysed by phosphoglycerate kinase: RBAM_031290.
(3) 3-Phospho-D-glyceroyl phosphate => D-Glyceraldehyde 3-phosphate. D-Glyceraldehyde 3-phosphate + Orthophosphate + NAD+ <=> 3-Phospho-D-glyceroyl phosphate + NADH + H+ (R01061, EC 1.2.1.12, 1.2.1.59). Catalysed by glyceraldehyde 3-phosphate dehydrogenase (phosphorylating): gap (RBAM_031300); glyceraldehyde-3-phosphate dehydrogenase (NAD(P)+) (phosphorylating): RBAM_026060. Alternatively: D-Glyceraldehyde 3-phosphate + Orthophosphate + NADP+ <=> 3-Phospho-D-glyceroyl phosphate + NADPH + H+ (R01063, EC 1.2.1.59). Catalysed by glyceraldehyde-3-phosphate dehydrogenase (NAD(P)+) (phosphorylating): RBAM_026060.
(4) D-Glyceraldehyde 3-phosphate <=> Glycerone phosphate (R01015, EC 5.3.1.1). Catalysed by triosephosphate isomerase (TIM): RBAM_031280.
(5) D-Glyceraldehyde 3-phosphate + Glycerone phosphate => D-Fructose 1,6-bisphosphate. D-Fructose 1,6-bisphosphate <=> Glycerone phosphate + D-Glyceraldehyde 3-phosphate (R01068, EC 4.1.2.13). Catalysed by fructose-bisphosphate aldolase, class II: RBAM_034280.
(6) D-Fructose 1,6-bisphosphate => D-Fructose 6-phosphate. D-Fructose 1,6-bisphosphate + H2O <=> D-Fructose 6-phosphate + Orthophosphate (R00762, EC 3.1.3.11). Catalysed by fructose-1,6-bisphosphatase II: glpX (RBAM_034250); fructose-1,6-bisphosphatase III: RBAM_037000.
(7) D-Fructose 6-phosphate + D-Glyceraldehyde 3-phosphate <=> D-Erythrose 4-phosphate + D-Xylulose 5-phosphate (R01067, EC 2.2.1.1). Catalysed by transketolase: tkt (RBAM_017690).
(8) D-Erythrose 4-phosphate + Glycerone phosphate => Sedoheptulose 1,7-bisphosphate. Sedoheptulose 1,7-bisphosphate <=> Glycerone phosphate + D-Erythrose 4-phosphate (R01829, EC 4.1.2.13). Catalysed by fructose-bisphosphate aldolase, class II: RBAM_034280.
(9) From the product of step 7: D-Erythrose 4-phosphate + D-Fructose 6-phosphate => Sedoheptulose 7-phosphate + D-Glyceraldehyde 3-phosphate. Sedoheptulose 7-phosphate + D-Glyceraldehyde 3-phosphate <=> D-Erythrose 4-phosphate + D-Fructose 6-phosphate (R08575, EC 2.2.1.2). Catalysed by transaldolase: fsa (RBAM_034270).
(10) From the product of step 8: Sedoheptulose 1,7-bisphosphate => Sedoheptulose 7-phosphate. Reaction R01845. No gene is listed for this step.
(11) Sedoheptulose 7-phosphate + D-Glyceraldehyde 3-phosphate <=> D-Ribose 5-phosphate + D-Xylulose 5-phosphate (R01641, EC 2.2.1.1). Catalysed by transketolase: tkt.
(12) D-Ribose 5-phosphate <=> D-Ribulose 5-phosphate (R01056, EC 5.3.1.6). Catalysed by ribose 5-phosphate isomerase B: rpiB (RBAM_034080).
(13) From the product of step 11: D-Xylulose 5-phosphate => D-Ribulose 5-phosphate. D-Ribulose 5-phosphate <=> D-Xylulose 5-phosphate (R01529, EC 5.1.3.1). Catalysed by ribulose-phosphate 3-epimerase: RBAM_015620.
(14) D-Ribulose 5-phosphate => D-Ribulose 1,5-bisphosphate. Reaction R01523. No gene is listed for this step.

Further reactions:
- Oxaloacetate => (S)-Malate. (S)-Malate + NAD+ <=> Oxaloacetate + NADH + H+ (R00342, EC 1.1.1.37). Catalysed by malate dehydrogenase: mdh (RBAM_026160).
- Oxaloacetate => Phosphoenolpyruvate. ATP + Oxaloacetate <=> ADP + Phosphoenolpyruvate + CO2 (R00341, EC 4.1.1.49). Catalysed by phosphoenolpyruvate carboxykinase (ATP): pckA (RBAM_027580).
